GCA_030284685.1 (dienerlab/2026_strain_course): cis-genanyl-CoA degradation
Organism: an organism or community that the file does not name
6 reactions.

reaction | equation | compartment | EC | gene rule | PMID
3-hydroxy-3-(4-methylpent-3-en-1-yl)glutaryl-CoA acetate-lyase (7-methyl-3-oxooct-6-enoyl-CoA-forming) | 3-Hydroxy-3-(4-methylpent-3-en-1-yl)glutaryl-CoA ⇌ Acetate + 7-Methyl-3-oxo-6-octenoyl-CoA | cytosol | 4.1.3.4 | - | -
Acetate:CoA ligase (AMP-forming) | ATP + CoA + Acetate → PPi + H+ + AMP + Acetyl-CoA | cytosol | 6.2.1.1 | - | -
7-methyl-3-oxo-6-octenoyl-CoA:acetyl-CoA C-acyltransferase | CoA + 7-Methyl-3-oxo-6-octenoyl-CoA ⇌ Acetyl-CoA + 5-Methylhex-4-enoyl-CoA | cytosol | 2.3.1.16, 2.3.1.9 | - | -
3-methylcrotonyl-CoA:acetyl-CoA C-acyltransferase | CoA + 5-Methyl-3-oxo-4-hexenoyl-CoA ⇌ H+ + Acetyl-CoA + Dimethylacryloyl-CoA | cytosol | 2.3.1.16, 2.3.1.9 | - | -
ATP:acetate adenylyltransferase | ATP + Acetate → PPi + Acetyl adenylate | cytosol | 6.2.1.1 | - | -
acetyl adenylate:CoA acetyltransferase | CoA + Acetyl adenylate → H+ + AMP + Acetyl-CoA | cytosol | 6.2.1.1 | - | -